Shewanella_sp__S7_bc7__testmultiplegenomes_RAST_fbamodel_SEED_model (TheMEMOLab/SalmonMicrobialGenomeAtlas_SMGA): D-Glutamine and D-glutamate metabolism
Organism: Shewanella sp. S7
3 reactions and 4 genes.
The model file names no subsystems; reactions are grouped by the subsystem or pathway that their identifiers have in BiGG, VMH, KEGG or MetaCyc, so a group may be only a fragment of its pathway.

reaction | equation | compartment | EC | gene rule | PMID
rxn02286_c0: UDP-N-acetylmuramate:L-alanine ligase (ADP-forming) | ATP + L-Alanine + UDP-MurNAc → ADP + Phosphate + H+ + UDP-N-acetylmuramoyl-L-alanine | cytosol_0 | 6.3.2.8 | Shewanella_sp._S7_bc7__testmultiplegenomes.RAST.CDS.3024 | -
rxn02008_c0: UDP-N-acetylmuramoyl-L-alanine:D-glutamate ligase(ADP-forming) | ATP + D-Glutamate + UDP-N-acetylmuramoyl-L-alanine → ADP + Phosphate + H+ + UDP-N-acetylmuramoyl-L-alanyl-D-glutamate | cytosol_0 | 6.3.2.9 | Shewanella_sp._S7_bc7__testmultiplegenomes.RAST.CDS.3021 | -
rxn00193_c0: glutamate racemase | L-Glutamate ⇌ D-Glutamate | cytosol_0 | 5.1.1.3 | Shewanella_sp._S7_bc7__testmultiplegenomes.RAST.CDS.2790 or Shewanella_sp._S7_bc7__testmultiplegenomes.RAST.CDS.1595 | -

Genes: Shewanella_sp._S7_bc7__testmultiplegenomes.RAST.CDS.3024, Shewanella_sp._S7_bc7__testmultiplegenomes.RAST.CDS.3021, Shewanella_sp._S7_bc7__testmultiplegenomes.RAST.CDS.2790, Shewanella_sp._S7_bc7__testmultiplegenomes.RAST.CDS.1595